spermidine biosynthesis II in Roseburia hominis
Subsystem of Generated by homology with MetaCyc database (JunGeng/Microbiota-D3), a genome-scale metabolic model of Roseburia hominis. It holds 4 reactions and 4 genes.

1. aspartate kinase;aspartokinase, EC 2.7.2.4
   ATP + L-aspartate → ADP + L-aspartyl-4-phosphate  (system)
   Genes: WP_014080642.1

2. aspartate semialdehyde dehydrogenase;aspartate-beta-semialdehyde dehydrogenase;aspartate-semialdehyde dehydrogenase, EC 1.2.1.11
   L-aspartate 4-semialdehyde + NADP+ + phosphate ⇌ L-aspartyl-4-phosphate + NADPH + H+  (system)
   Genes: WP_014079869.1

3. carboxyspermidine dehydrogenase, EC 1.5.1.43
   L-aspartate 4-semialdehyde + NADPH + H+ + putrescine → carboxyspermidine + NADP+ + H2O  (system)
   Genes: WP_014079240.1

4. carboxyspermidine decarboxylase
   carboxyspermidine + H+ → CO2 + spermidine  (system)
   Genes: WP_014079241.1
   Evidence: PMID 20534592